One subsystem of KBase model GCF_000165905.1, a genome-scale metabolic model of Bifidobacterium bifidum PRL2010: 18 reactions and 3 genes.
The model file names no subsystems; reactions are grouped by the subsystem or pathway that their identifiers have in BiGG, VMH, KEGG or MetaCyc, so a group may be only a fragment of its pathway.

1. L-Glutamate:tRNA(Glu) ligase (AMP-forming), EC 6.1.1.17, 6.1.1.24
   ATP + L-Glutamate + tRNA-Glu -> PPi + AMP + H+ + L-Glutamyl-tRNA-Glu  (cytosol)
   Genes: BBPR_0205

2. Fe(II):oxygen oxidoreductase, EC 1.16.3.1
   O2 + 4 H+ + 4 Fe2+ <-> 2 H2O + 4 fe3  (cytosol)
   Genes: BBPR_0034

3. Nicotinate-nucleotide:dimethylbenzimidazole phospho-D-ribosyltransferase, EC 2.4.2.21
   Nicotinate ribonucleotide + Dimethylbenzimidazole -> H+ + Niacin + alpha-Ribazole 5'-phosphate  (cytosol)

4. alpha-ribazole 5-phosphate phosphatase, EC 3.1.3.73
   H2O + alpha-Ribazole 5'-phosphate -> Phosphate + alpha-Ribazole  (cytosol)

5. Adenosylcobalamin 5'-phosphate synthase, EC 2.7.8.26
   alpha-Ribazole + Adenosylcobinamide-GDP -> H+ + GMP + Calomide  (cytosol)

6. ATP:cobinamide Cobeta-adenosyltransferase, EC 2.5.1.17
   ATP + H+ + Cobinamide -> Triphosphate + Adenosyl cobinamide  (cytosol)

7. Adenosyl cobinamide kinase, EC 2.7.1.156
   ATP + Adenosyl cobinamide -> ADP + H+ + Adenosyl cobinamide phosphate  (cytosol)

8. Adenosyl cobinamide phosphate guanyltransferase, EC 2.7.7.62
   GTP + Adenosyl cobinamide phosphate -> PPi + H+ + Adenosylcobinamide-GDP  (cytosol)

9. 5-aminolevulinate hydro-lyase (adding 5-aminolevulinate and cyclizing; porphobilinogen-forming), EC 4.2.1.24
   2 5-Aminolevulinate -> 2 H2O + H+ + Porphobilinogen  (cytosol)

10. porphobilinogen:(4-[2-carboxyethyl]-3-[carboxymethyl]pyrrol-2-yl)methyltransferase (hydrolysing), EC 2.5.1.61, 4.3.1.8
   H2O + 4 Porphobilinogen -> 4 NH3 + Hydroxymethylbilane  (cytosol)

11. Hydroxymethylbilane hydro-lyase(cyclizing), EC 4.2.1.75
   Hydroxymethylbilane -> H2O + UroporphyrinogenIII  (cytosol)

12. S-Adenosyl-L-methionine:uroporphyrin-III C-methyltransferase, EC 2.1.1.107
   2 S-Adenosyl-L-methionine + UroporphyrinogenIII -> 2 S-Adenosyl-homocysteine + H+ + Precorrin 2  (cytosol)

13. S-Adenosyl-L-methionine:uroporphyrin-III C-methyltransferase, EC 1.3.1.76
   NAD + Precorrin 2 -> NADH + 2 H+ + Sirohydrochlorin  (cytosol)

14. S-Adenosyl-L-methionine:uroporphyrin-III C-methyltransferase, EC 4.99.1.4
   Sirohydrochlorin + Fe2+ -> 2 H+ + Siroheme  (cytosol)

15. Uroporphyrinogen-III carboxy-lyase, EC 4.1.1.37
   4 H+ + UroporphyrinogenIII -> 4 CO2 + CoproporphyrinogenIII  (cytosol)

16. Coproporphyrinogen:oxygen oxidoreductase(decarboxylating), EC 1.3.3.3
   O2 + 2 H+ + CoproporphyrinogenIII <-> 2 H2O + 2 CO2 + ProtoporphyrinogenIX  (cytosol)
   Genes: BBPR_0839

17. Protoporphyrinogen-IX:oxygen oxidoreductase, EC 1.3.3.4
   3 O2 + 2 ProtoporphyrinogenIX -> 6 H2O + 2 Protoporphyrin  (cytosol)

18. protoheme ferro-lyase (protoporphyrin-forming), EC 4.99.1.1
   Protoporphyrin + Fe2+ -> Heme + 2 H+  (cytosol)

Subsystem: Porphyrin and chlorophyll metabolism